947_or_mb1_mdr_rdr_dp_mb2_lib_bz_fix (JorgeAEP/JorgeEspejel_MasterThesis): Folate Metabolism
Organism: an organism or community that the file does not name
13 reactions and 16 genes.
The model file names no subsystems; reactions are grouped by the subsystem or pathway that their identifiers have in BiGG, VMH, KEGG or MetaCyc, so a group may be only a fragment of its pathway.

reaction | equation | compartment | EC | gene rule | PMID
Alkaline phosphatase  Dihydroneopterin | 2-Amino-4-hydroxy-6-(erythro-1,2,3-trihydroxypropyl)dihydropteridine triphosphate + 3 H2O -> Dihydroneopterin + 2 H+ + 3 Phosphate | cytosol | 3.1.3.1 | BCAAOG_01885 | -
Glycolaldehyde dehydrogenase | Glycolaldehyde + H2O + NAD+ -> Glycolate + 2 H+ + NADH | cytosol | 1.2.1.21 | BCAAOG_00565 or BCAAOG_03416 | -
2-amino-4-hydroxy-6-hydroxymethyldihydropteridine diphosphokinase | 2 Amino 4 hydroxy 6 hydroxymethyl 7 8 dihydropteridine + ATP -> 2 Amino 4 hydroxy 6 hydroxymethyl 7 8 dihydropteridine diphosphate + AMP + H+ | cytosol | - | BCAAOG_01933 | -
Dihydropteroate synthase | 2 Amino 4 hydroxy 6 hydroxymethyl 7 8 dihydropteridine diphosphate + 4-Aminobenzoate -> Dihydropteroate + Diphosphate | cytosol | 2.5.1.15 | BCAAOG_01948 | -
Aminomethyltransferase | 5-Formyltetrahydrofolate + H+ -> H2O + 5,10-Methenyltetrahydrofolate | cytosol | 2.1.2.10 | BCAAOG_00636 or BCAAOG_02911 | -
Methenyltetrahydrofolate cyclohydrolase | H2O + 5,10-Methenyltetrahydrofolate <-> 10-Formyltetrahydrofolate + H+ | cytosol | 1.5.1.15, 3.5.4.9 | BCAAOG_02301 | -
Formyltetrahydrofolate deformylase | 10-Formyltetrahydrofolate + H2O -> Formate + H+ + 5,6,7,8-Tetrahydrofolate | cytosol | 3.5.1.10 | BCAAOG_02062 or BCAAOG_03125 | -
Glycine Cleavage System | Glycine + NAD+ + 5,6,7,8-Tetrahydrofolate -> CO2 + 5,10-Methylenetetrahydrofolate + NADH + Ammonium | cytosol | 1.4.4.2, 1.8.1.4, 2.1.2.10 | BCAAOG_00635 or (BCAAOG_00633 and BCAAOG_00634) or (BCAAOG_00635 and BCAAOG_00636) | -
Methylenetetrahydrofolate dehydrogenase (NADP) | 5,10-Methylenetetrahydrofolate + NADP+ <-> 5,10-Methenyltetrahydrofolate + NADPH | cytosol | 1.5.1.5 | BCAAOG_02301 | -
Tetrahydrofolate aminomethyltransferase | H2O + 5,10-Methenyltetrahydrofolate -> 5-Formyltetrahydrofolate + H+ | cytosol | 2.1.2.10 | BCAAOG_01923 | -
5 formethyltetrahydrofolate cyclo ligase | 5-Formyltetrahydrofolate + ATP -> ADP + 5,10-Methenyltetrahydrofolate + Phosphate | cytosol | 6.3.3.2 | BCAAOG_02911 | -
5,10-methylenetetrahydrofolate reductase (NADH) | 2 H+ + 5,10-Methylenetetrahydrofolate + NADH -> 5-Methyltetrahydrofolate + NAD+ | cytosol | 1.5.1.20 | BCAAOG_00834 | -
5 10 methylenetetrahydrofolatereductase  NADPH | 2 H+ + 5,10-Methylenetetrahydrofolate + NADPH -> 5-Methyltetrahydrofolate + NADP+ | cytosol | 1.5.1.20 | BCAAOG_03126 | -